One subsystem of 2032625.0 (lanl/friendlyNets), a genome-scale metabolic model of Halomonas salipaludis: 8 reactions and 6 genes.
The model file names no subsystems; reactions are grouped by the subsystem or pathway that their identifiers have in BiGG, VMH, KEGG or MetaCyc, so a group may be only a fragment of its pathway.

- ATP + D-fructose-1-phosphate → D-fructose-1,6-bisphosphate + ADP + H+ in the cytosol. ATP:D-fructose-1-phosphate 6-phosphotransferase (EC 2.7.1.56), encoded by WP_095619856.1.
- Sorbitol 6-phosphate + NAD ⇌ NADH + H+ + D-fructose-6-phosphate in the cytosol. D-sorbitol-6-phosphate:NAD 2-oxidoreductase (EC 1.1.1.140), encoded by WP_095621914.1.
- D-fructose-1-phosphate ⇌ D-Glyceraldehyde + Glycerone-phosphate in the cytosol. D-Fructose 1-phosphate D-glyceraldehyde-3-phosphate-lyase (EC 4.1.2.13), encoded by WP_095620288.1.
- D-Mannitol + NAD ⇌ D-Fructose + NADH + H+ in the cytosol. D-Mannitol:NAD+ 2-oxidoreductase (EC 1.1.1.11, 1.1.1.124, 1.1.1.138), encoded by WP_095621171.1.
- D-mannose-6-phosphate ⇌ D-Mannose1-phosphate in the cytosol. D-Mannose 6-phosphate 1,6-phosphomutase (EC 5.4.2.8), encoded by WP_095621391.1.
- D-Mannose1-phosphate + GTP → GDP-mannose + PPi in the cytosol. GTP:alpha-D-mannose-1-phosphate guanylyltransferase (EC 2.7.7.13), encoded by WP_095621233.1.
- GDP + D-Mannose1-phosphate → Phosphate + GDP-mannose in the cytosol. GDP:D-mannose-1-phosphate guanylyltransferase (EC 2.7.7.22), encoded by WP_095621233.1.
- D-mannose-6-phosphate → 6-O-phosphonato-beta-D-fructofuranose in the cytosol. D-mannose-6-phosphate aldose-ketose-isomerase (EC 5.3.1.8), no gene assigned.

Subsystem: Fructose and mannose metabolism